Fatty acid elongation in Snodgrassella alvi wkB2
Subsystem of KBase model GCF_000600005.1, a genome-scale metabolic model of Snodgrassella alvi wkB2. It holds 6 reactions and 2 genes.
The model file names no subsystems; reactions are grouped by the subsystem or pathway that their identifiers have in BiGG, VMH, KEGG or MetaCyc, so a group may be only a fragment of its pathway.

1. Hexanoyl-CoA:acetyl-CoA C-acyltransferase (rxn03248_c0), EC 2.3.1.16
   Acetyl-CoA + Hexanoyl-CoA <-> CoA + 3-Oxooctanoyl-CoA  (cytosol)
   Genes: SALWKB2_RS08835 and SALWKB2_RS01790

2. Octanoyl-CoA:acetyl-CoA C-acyltransferase (rxn02680_c0), EC 2.3.1.16
   Acetyl-CoA + Octanoyl-CoA <-> CoA + 3-Oxodecanoyl-CoA  (cytosol)
   Genes: SALWKB2_RS08835 and SALWKB2_RS01790

3. myristoyl-CoA:acetylCoA C-myristoyltransferase (rxn02804_c0), EC 2.3.1.155, 2.3.1.16
   Acetyl-CoA + Myristoyl-CoA <-> CoA + 3-Oxopalmitoyl-CoA  (cytosol)
   Genes: SALWKB2_RS08835 and SALWKB2_RS01790

4. Decanoyl-CoA:acetyl-CoA C-acyltransferase (rxn03243_c0), EC 2.3.1.16
   Acetyl-CoA + Decanoyl-CoA <-> CoA + 3-Oxododecanoyl-CoA  (cytosol)
   Genes: SALWKB2_RS08835 and SALWKB2_RS01790

5. butanoyl-CoA:acetyl-CoA C-butanoyltransferase (rxn00874_c0), EC 2.3.1.16, 2.3.1.9
   Acetyl-CoA + Butyryl-CoA <-> CoA + 3-Oxohexanoyl-CoA  (cytosol)
   Genes: (SALWKB2_RS08835 and SALWKB2_RS01790) or (SALWKB2_RS08835 and SALWKB2_RS01790)

6. Lauroyl-CoA:acetyl-CoA C-acyltransferase (rxn06510_c0), EC 2.3.1.16
   Acetyl-CoA + Lauroyl-CoA <-> CoA + 3-Oxotetradecanoyl-CoA  (cytosol)
   Genes: SALWKB2_RS08835 and SALWKB2_RS01790

Genes: SALWKB2_RS08835, SALWKB2_RS01790